A KEGG organism pathway
Organism: Lentilactobacillus buchneri NRRL B-30929 (Prokaryotes > Bacteria > Bacilli > Lentilactobacillus)
Projected from a reference pathway through KEGG orthologs, so not all of it need apply to this organism.

## Reaction sequence 1
1. 5-Phospho-alpha-D-ribose 1-diphosphate + L-Glutamine => 5-Phosphoribosylamine. 5-Phosphoribosylamine + Diphosphate + L-Glutamate <=> L-Glutamine + 5-Phospho-alpha-D-ribose 1-diphosphate + H2O (R01072, EC 2.4.2.14). Catalysed by amidophosphoribosyltransferase: Lbuc_0372.
2. 5-Phosphoribosylamine => 5'-Phosphoribosylglycinamide. ATP + 5-Phosphoribosylamine + Glycine <=> ADP + Orthophosphate + 5'-Phosphoribosylglycinamide (R04144, EC 6.3.4.13). Catalysed by phosphoribosylamine---glycine ligase: Lbuc_0376.
3. 5'-Phosphoribosylglycinamide => 5'-Phosphoribosyl-N-formylglycinamide. 10-Formyltetrahydrofolate + 5'-Phosphoribosylglycinamide <=> Tetrahydrofolate + 5'-Phosphoribosyl-N-formylglycinamide (R04325, EC 2.1.2.2). Catalysed by phosphoribosylglycinamide formyltransferase 1: Lbuc_0374.
4. 5'-Phosphoribosyl-N-formylglycinamide => 2-(Formamido)-N1-(5'-phosphoribosyl)acetamidine. ATP + 5'-Phosphoribosyl-N-formylglycinamide + L-Glutamine + H2O <=> ADP + Orthophosphate + 2-(Formamido)-N1-(5'-phosphoribosyl)acetamidine + L-Glutamate (R04463, EC 6.3.5.3). Catalysed by phosphoribosylformylglycinamidine synthase subunit PurS: Lbuc_0369; phosphoribosylformylglycinamidine synthase subunit PurQ / glutaminase: Lbuc_0370; phosphoribosylformylglycinamidine synthase subunit PurL: Lbuc_0371.
5. 2-(Formamido)-N1-(5'-phosphoribosyl)acetamidine => Aminoimidazole ribotide. ATP + 2-(Formamido)-N1-(5'-phosphoribosyl)acetamidine <=> ADP + Orthophosphate + Aminoimidazole ribotide (R04208, EC 6.3.3.1). Catalysed by phosphoribosylformylglycinamidine cyclo-ligase: Lbuc_0373.
6. Aminoimidazole ribotide => 5-Carboxyamino-1-(5-phospho-D-ribosyl)imidazole. ATP + Aminoimidazole ribotide + HCO3- <=> ADP + Orthophosphate + 5-Carboxyamino-1-(5-phospho-D-ribosyl)imidazole (R07404, EC 6.3.4.18). Catalysed by 5-(carboxyamino)imidazole ribonucleotide synthase: Lbuc_0367, Lbuc_1690.
7. 5-Carboxyamino-1-(5-phospho-D-ribosyl)imidazole <=> 1-(5-Phospho-D-ribosyl)-5-amino-4-imidazolecarboxylate (R07405, EC 5.4.99.18). Catalysed by 5-(carboxyamino)imidazole ribonucleotide mutase: Lbuc_0366.
8. 1-(5-Phospho-D-ribosyl)-5-amino-4-imidazolecarboxylate <=> 1-(5'-Phosphoribosyl)-5-amino-4-(N-succinocarboxamide)-imidazole. ATP + 1-(5-Phospho-D-ribosyl)-5-amino-4-imidazolecarboxylate + L-Aspartate <=> ADP + Orthophosphate + 1-(5'-Phosphoribosyl)-5-amino-4-(N-succinocarboxamide)-imidazole (R04591, EC 6.3.2.6). Catalysed by phosphoribosylaminoimidazole-succinocarboxamide synthase: Lbuc_0368.
9. 1-(5'-Phosphoribosyl)-5-amino-4-(N-succinocarboxamide)-imidazole <=> 1-(5'-Phosphoribosyl)-5-amino-4-imidazolecarboxamide. 1-(5'-Phosphoribosyl)-5-amino-4-(N-succinocarboxamide)-imidazole <=> Fumarate + 1-(5'-Phosphoribosyl)-5-amino-4-imidazolecarboxamide (R04559, EC 4.3.2.2). Catalysed by adenylosuccinate lyase: Lbuc_0511.
10. 1-(5'-Phosphoribosyl)-5-amino-4-imidazolecarboxamide => 1-(5'-Phosphoribosyl)-5-formamido-4-imidazolecarboxamide. 10-Formyltetrahydrofolate + 1-(5'-Phosphoribosyl)-5-amino-4-imidazolecarboxamide <=> Tetrahydrofolate + 1-(5'-Phosphoribosyl)-5-formamido-4-imidazolecarboxamide (R04560, EC 2.1.2.3). Catalysed by phosphoribosylaminoimidazolecarboxamide formyltransferase / IMP cyclohydrolase: Lbuc_0375.
11. 1-(5'-Phosphoribosyl)-5-formamido-4-imidazolecarboxamide <=> IMP. IMP + H2O <=> 1-(5'-Phosphoribosyl)-5-formamido-4-imidazolecarboxamide (R01127, EC 3.5.4.10). Catalysed by phosphoribosylaminoimidazolecarboxamide formyltransferase / IMP cyclohydrolase: Lbuc_0375.

## Reaction sequence 2 (genes listed for only part of it)
1. IMP => Xanthosine 5'-phosphate. IMP + NAD+ + H2O <=> Xanthosine 5'-phosphate + NADH + H+ (R01130, EC 1.1.1.205). Catalysed by IMP dehydrogenase: Lbuc_0595.
2. Xanthosine 5'-phosphate => GMP. ATP + Xanthosine 5'-phosphate + Ammonia <=> AMP + Diphosphate + GMP (R01230, EC 6.3.5.2). Catalysed by GMP synthase (glutamine-hydrolysing): Lbuc_1811. Alternatively: ATP + Xanthosine 5'-phosphate + L-Glutamine + H2O <=> AMP + Diphosphate + GMP + L-Glutamate (R01231, EC 6.3.5.2). Catalysed by GMP synthase (glutamine-hydrolysing): Lbuc_1811.
3. GMP <=> GDP. ATP + GMP <=> ADP + GDP (R00332, EC 2.7.4.8). Catalysed by guanylate kinase: Lbuc_1140, Lbuc_1840.
4. GDP <=> GTP. Reaction R00330. No gene is listed for this step.

## Reaction sequence 3 (genes listed for only part of it)
1. IMP => N6-(1,2-Dicarboxyethyl)-AMP. GTP + IMP + L-Aspartate <=> GDP + Orthophosphate + N6-(1,2-Dicarboxyethyl)-AMP (R01135, EC 6.3.4.4). Catalysed by adenylosuccinate synthase: Lbuc_0510.
2. N6-(1,2-Dicarboxyethyl)-AMP => AMP. N6-(1,2-Dicarboxyethyl)-AMP <=> Fumarate + AMP (R01083, EC 4.3.2.2). Catalysed by adenylosuccinate lyase: Lbuc_0511.
3. AMP <=> ADP. ATP + AMP <=> 2 ADP (R00127, EC 2.7.4.3). Catalysed by adenylate kinase: Lbuc_1707.
4. ADP <=> ATP. Reaction R00331. No gene is listed for this step.

## Reaction sequence 4 (genes listed for only part of it)
1. GMP => Guanosine. Reaction R01227. No gene is listed for this step.
2. Guanosine <=> Guanine. Guanosine + Orthophosphate <=> Guanine + alpha-D-Ribose 1-phosphate (R02147, EC 2.4.2.1). Catalysed by purine-nucleoside phosphorylase: Lbuc_1676.
3. Guanine => Xanthine. Guanine + H2O <=> Xanthine + Ammonia (R01676, EC 3.5.4.3). Catalysed by guanine deaminase: Lbuc_1925.
4. Xanthine => Urate. Reaction R02103 or R02107. No gene is listed for this step.

## Further reactions
Inosine <=> Hypoxanthine. Inosine + Orthophosphate <=> Hypoxanthine + alpha-D-Ribose 1-phosphate (R01863, EC 2.4.2.1). Catalysed by purine-nucleoside phosphorylase: Lbuc_1676.
D-Ribose 5-phosphate => 5-Phospho-alpha-D-ribose 1-diphosphate. ATP + D-Ribose 5-phosphate <=> AMP + 5-Phospho-alpha-D-ribose 1-diphosphate (R01049, EC 2.7.6.1). Catalysed by ribose-phosphate pyrophosphokinase: Lbuc_0723, Lbuc_1594.
1-(5'-Phosphoribosyl)-5-amino-4-imidazolecarboxamide <=> 5-Amino-4-imidazolecarboxyamide. 1-(5'-Phosphoribosyl)-5-amino-4-imidazolecarboxamide + Diphosphate <=> 5-Amino-4-imidazolecarboxyamide + 5-Phospho-alpha-D-ribose 1-diphosphate (R04378, EC 2.4.2.7). Catalysed by adenine phosphoribosyltransferase: Lbuc_0776.
Hypoxanthine => IMP. IMP + Diphosphate <=> Hypoxanthine + 5-Phospho-alpha-D-ribose 1-diphosphate (R01132, EC 2.4.2.8). Catalysed by hypoxanthine phosphoribosyltransferase: Lbuc_1563.
Adenine <=> Deoxyadenosine. Deoxyadenosine + Orthophosphate <=> Adenine + 2-Deoxy-D-ribose 1-phosphate (R02557, EC 2.4.2.1). Catalysed by purine-nucleoside phosphorylase: Lbuc_1676.
dAMP <=> dADP. ATP + dAMP <=> ADP + dADP (R01547, EC 2.7.4.3). Catalysed by adenylate kinase: Lbuc_1707.
Deoxyinosine <=> Hypoxanthine. Deoxyinosine + Orthophosphate <=> Hypoxanthine + 2-Deoxy-D-ribose 1-phosphate (R02748, EC 2.4.2.1). Catalysed by purine-nucleoside phosphorylase: Lbuc_1676.
AMP <=> Adenine. AMP + Diphosphate <=> Adenine + 5-Phospho-alpha-D-ribose 1-diphosphate (R00190, EC 2.4.2.7). Catalysed by adenine phosphoribosyltransferase: Lbuc_0776.
Adenosine <=> Adenine. Adenosine + Orthophosphate <=> Adenine + alpha-D-Ribose 1-phosphate (R01561, EC 2.4.2.1). Catalysed by purine-nucleoside phosphorylase: Lbuc_1676.
Xanthine => Xanthosine 5'-phosphate. Xanthosine 5'-phosphate + Diphosphate <=> Xanthine + 5-Phospho-alpha-D-ribose 1-diphosphate (R02142, EC 2.4.2.22, 2.4.2.8). Catalysed by hypoxanthine phosphoribosyltransferase: Lbuc_1563; xanthine phosphoribosyltransferase: Lbuc_1691.
Xanthosine <=> Xanthine. Xanthosine + Orthophosphate <=> Xanthine + alpha-D-Ribose 1-phosphate (R02297, EC 2.4.2.1). Catalysed by purine-nucleoside phosphorylase: Lbuc_1676.
Allantoate => (S)-Ureidoglycine. Allantoate + H2O <=> (S)-Ureidoglycine + Ammonia + CO2 (R02423, EC 3.5.3.9). Catalysed by allantoate deiminase: Lbuc_2170.
Carbamoyl phosphate => HCO3- + Ammonia. ATP + Ammonia + HCO3- <=> ADP + Carbamoyl phosphate + H2O (R00150, EC 2.7.2.2). Catalysed by carbamate kinase: Lbuc_0317, Lbuc_0467.
P1,P4-Bis(5'-adenosyl)tetraphosphate => ADP. P1,P4-Bis(5'-adenosyl)tetraphosphate + H2O <=> 2 ADP (R00125, EC 3.6.1.41). Catalysed by bis(5'-nucleosyl)-tetraphosphatase (symmetrical): Lbuc_1203.
ADP => dADP. dADP + Thioredoxin disulfide + H2O <=> Thioredoxin + ADP (R02017, EC 1.17.4.1). Catalysed by ribonucleoside-diphosphate reductase alpha chain: Lbuc_1380; ribonucleoside-diphosphate reductase beta chain: Lbuc_1381.
P1,P4-Bis(5'-adenosyl)tetraphosphate => ATP. P1,P4-Bis(5'-adenosyl)tetraphosphate + H2O <=> ATP + AMP (R00184, EC 3.6.1.17). Catalysed by bis(5'-nucleosidyl)-tetraphosphatase: Lbuc_1841.
3',5'-Cyclic AMP => AMP. 3',5'-Cyclic AMP + H2O <=> AMP (R00191, EC 3.1.4.53). Catalysed by 3',5'-cyclic-AMP phosphodiesterase: Lbuc_0440.
ATP => dATP. dATP + Thioredoxin disulfide + H2O <=> ATP + Thioredoxin (R02014, EC 1.17.4.2). Catalysed by ribonucleoside-triphosphate reductase (thioredoxin): Lbuc_2266.
GMP => IMP. IMP + Ammonia + NADP+ <=> GMP + NADPH + H+ (R01134, EC 1.7.1.7). Catalysed by GMP reductase: Lbuc_0509.
Guanine => GMP. GMP + Diphosphate <=> Guanine + 5-Phospho-alpha-D-ribose 1-diphosphate (R01229, EC 2.4.2.22, 2.4.2.8). Catalysed by hypoxanthine phosphoribosyltransferase: Lbuc_1563; xanthine phosphoribosyltransferase: Lbuc_1691.
GDP => dGDP. dGDP + Thioredoxin disulfide + H2O <=> GDP + Thioredoxin (R02019, EC 1.17.4.1). Catalysed by ribonucleoside-diphosphate reductase alpha chain: Lbuc_1380; ribonucleoside-diphosphate reductase beta chain: Lbuc_1381.
dGTP => dGMP. dGTP + H2O <=> dGMP + Diphosphate (R01855, EC 3.6.1.-). Catalysed by XTP/dITP diphosphohydrolase: Lbuc_0936.
dGMP <=> dGDP. ATP + dGMP <=> ADP + dGDP (R02090, EC 2.7.4.8). Catalysed by guanylate kinase: Lbuc_1140, Lbuc_1840.
N6-Succino-2-amino-2'-deoxyadenylate => dZMP. N6-Succino-2-amino-2'-deoxyadenylate <=> dZMP + Fumarate (R12851, EC 4.3.2.2). Catalysed by adenylosuccinate lyase: Lbuc_0511.
dZMP => dZDP. dZMP + ATP <=> dZDP + ADP (R12852, EC 2.7.4.8). Catalysed by guanylate kinase: Lbuc_1140, Lbuc_1840.
Deoxyguanosine <=> Guanine. Deoxyguanosine + Orthophosphate <=> Guanine + 2-Deoxy-D-ribose 1-phosphate (R01969, EC 2.4.2.1). Catalysed by purine-nucleoside phosphorylase: Lbuc_1676.
GTP => Guanosine 3'-diphosphate 5'-triphosphate. ATP + GTP <=> AMP + Guanosine 3'-diphosphate 5'-triphosphate (R00429, EC 2.7.6.5). Catalysed by GTP diphosphokinase / guanosine-3',5'-bis(diphosphate) 3'-diphosphatase: Lbuc_1000; GTP pyrophosphokinase: Lbuc_0678, Lbuc_2193.
Guanosine 3'-diphosphate 5'-triphosphate <=> Guanosine 3',5'-bis(diphosphate). Guanosine 3'-diphosphate 5'-triphosphate + H2O <=> Guanosine 3',5'-bis(diphosphate) + Orthophosphate (R03409, EC 3.6.1.11, 3.6.1.40). Catalysed by exopolyphosphatase / guanosine-5'-triphosphate,3'-diphosphate pyrophosphatase: Lbuc_0324, Lbuc_0326, Lbuc_1609.
Guanosine 3',5'-bis(diphosphate) <=> GDP. Guanosine 3',5'-bis(diphosphate) + H2O <=> GDP + Diphosphate (R00336, EC 3.1.7.2). Catalysed by GTP diphosphokinase / guanosine-3',5'-bis(diphosphate) 3'-diphosphatase: Lbuc_1000.
GTP => P1,P4-Bis(5'-guanosyl) tetraphosphate. P1,P4-Bis(5'-guanosyl) tetraphosphate + H2O <=> GTP + GMP (R01232, EC 3.6.1.17). Catalysed by bis(5'-nucleosidyl)-tetraphosphatase: Lbuc_1841.
GTP => dGTP. dGTP + Thioredoxin disulfide + H2O <=> GTP + Thioredoxin (R02020, EC 1.17.4.2). Catalysed by ribonucleoside-triphosphate reductase (thioredoxin): Lbuc_2266.
ITP => IMP. ITP + H2O <=> IMP + Diphosphate (R00720, EC 3.6.1.66). Catalysed by XTP/dITP diphosphohydrolase: Lbuc_0936.
ADP-ribose => D-Ribose 5-phosphate. ADP-ribose + H2O <=> AMP + D-Ribose 5-phosphate (R01054, EC 3.6.1.13, 3.6.1.-). Catalysed by ADP-ribose diphosphatase: Lbuc_0274, Lbuc_0702.
alpha-D-Ribose 1-phosphate <=> D-Ribose 5-phosphate (R01057, EC 5.4.2.2, 5.4.2.7). Catalysed by phosphoglucomutase: Lbuc_2078; phosphopentomutase: Lbuc_0584, Lbuc_1677.
P1,P4-Bis(5'-xanthosyl) tetraphosphate => XTP. P1,P4-Bis(5'-xanthosyl) tetraphosphate + H2O <=> XTP + Xanthosine 5'-phosphate (R02805, EC 3.6.1.17). Catalysed by bis(5'-nucleosidyl)-tetraphosphatase: Lbuc_1841.
XTP => Xanthosine 5'-phosphate. XTP + H2O <=> Xanthosine 5'-phosphate + Diphosphate (R02720, EC 3.6.1.66). Catalysed by XTP/dITP diphosphohydrolase: Lbuc_0936.
dITP => 2'-Deoxyinosine 5'-phosphate. dITP + H2O <=> 2'-Deoxyinosine 5'-phosphate + Diphosphate (R03531, EC 3.6.1.66). Catalysed by XTP/dITP diphosphohydrolase: Lbuc_0936.
2',3'-Cyclic AMP => 3'-AMP. 2',3'-Cyclic AMP + H2O <=> 3'-AMP (R03537, EC 3.1.4.16). Catalysed by 2',3'-cyclic-nucleotide 2'-phosphodiesterase / 3'-nucleotidase: Lbuc_0479; 2',3'-cyclic-nucleotide 2'-phosphodiesterase: Lbuc_0914.
3'-AMP => Adenosine. 3'-AMP + H2O <=> Adenosine + Orthophosphate (R01562, EC 3.1.3.6). Catalysed by 2',3'-cyclic-nucleotide 2'-phosphodiesterase / 3'-nucleotidase: Lbuc_0479.
2',3'-Cyclic GMP => Guanosine 3'-phosphate. 2',3'-Cyclic GMP + H2O <=> Guanosine 3'-phosphate (R05135, EC 3.1.4.16). Catalysed by 2',3'-cyclic-nucleotide 2'-phosphodiesterase / 3'-nucleotidase: Lbuc_0479; 2',3'-cyclic-nucleotide 2'-phosphodiesterase: Lbuc_0914.
Guanosine 3'-phosphate => Guanosine. Guanosine 3'-phosphate + H2O <=> Guanosine + Orthophosphate (R02148, EC 3.1.3.6). Catalysed by 2',3'-cyclic-nucleotide 2'-phosphodiesterase / 3'-nucleotidase: Lbuc_0479.

This pathway is Purine metabolism - Lentilactobacillus buchneri NRRL B-30929.
KEGG pathway lbh00230
Class: Metabolism > Nucleotide metabolism

## Modules complete in this genome
De novo purine biosynthesis, PRPP + glutamine => IMP (M00048)
PRPP biosynthesis, ribose-5P => PRPP (M00005)
